Reactions with no subsystem in Actinomyces johnsonii F0510
Subsystem of AGORA2 Actinomyces johnsonii F0510, a genome-scale metabolic model of Actinomyces johnsonii F0510, version 2.01. It holds 12 reactions and 33 genes.

reaction | equation | compartment | EC | gene rule | PMID
ATPS4: ATP synthase (four protons for one ATP) | ADP [cytosol] + 4 proton [extracellular space] + hydrogenphosphate [cytosol] → ATP [cytosol] + Water [cytosol] + 3 proton [cytosol] | several | 3.6.3.14 | unknown genes and HMPREF1549_RS10110 and unknown genes and HMPREF1549_RS10120 and HMPREF1549_RS10105 and HMPREF1549_RS10115 and HMPREF1549_RS10100 | -
CYTBD: cytochrome oxidase bd (ubiquinol-8: 2 protons) | 2 proton [cytosol] + 0.5 O2 [cytosol] + Ubiquinol-8 [cytosol] → Water [cytosol] + 2 proton [extracellular space] + Ubiquinone-8 [cytosol] | several | 1.10.3.14 | (HMPREF1549_RS12700 and HMPREF1549_RS12705) or ((HMPREF1549_RS05535 or HMPREF1549_RS04815) and unknown genes and HMPREF1549_RS12690 and unknown gene and HMPREF1549_RS12695 and unknown gene) | -
FRDOr: ferredoxin oxidoreductase | Reduced ferredoxin + Nicotinamide adenine dinucleotide phosphate ⇌ Oxidized ferredoxin + proton + Nicotinamide adenine dinucleotide phosphate - reduced | cytosol | 1.18.1.2 | HMPREF1549_RS06770 | -
HYD1: hydrogenase (ubiquinone-8: 2 protons) | Hydrogen [cytosol] + 2 proton [cytosol] + Ubiquinone-8 [cytosol] → 2 proton [extracellular space] + Ubiquinol-8 [cytosol] | several | 1.12.99.6 | unknown genes and HMPREF1549_RS12705 and unknown genes | -
NADH5: NADH dehydrogenase (ubiquinone-8 ) | proton + Nicotinamide adenine dinucleotide - reduced + Ubiquinone-8 → Nicotinamide adenine dinucleotide + Ubiquinol-8 | cytosol | 1.6.5.3 | HMPREF1549_RS06710 or HMPREF1549_RS06505 or HMPREF1549_RS15060 | -
NADH6: NADH dehydrogenase (ubiquinone-8 & 3.5 protons) | 4.5 proton [cytosol] + Nicotinamide adenine dinucleotide - reduced [cytosol] + Ubiquinone-8 [cytosol] → 3.5 proton [extracellular space] + Nicotinamide adenine dinucleotide [cytosol] + Ubiquinol-8 [cytosol] | several | 1.6.5.3 | HMPREF1549_RS06825 and HMPREF1549_RS06850 and HMPREF1549_RS06790 and HMPREF1549_RS06800 and HMPREF1549_RS06835 and HMPREF1549_RS06855 and HMPREF1549_RS06815 and HMPREF1549_RS06805 and HMPREF1549_RS06820 and HMPREF1549_RS06810 and HMPREF1549_RS06845 and HMPREF1549_RS06840 and HMPREF1549_RS06860 and HMPREF1549_RS06795 | -
NADH9: NADH dehydrogenase (demethylmenaquinone-8 & 0 protons) | 2-Demethylmenaquinone 8 + proton + Nicotinamide adenine dinucleotide - reduced → 2-Demethylmenaquinol 8 + Nicotinamide adenine dinucleotide | cytosol | 1.6.5.3 | HMPREF1549_RS06710 or HMPREF1549_RS15060 or HMPREF1549_RS06505 | -
NO3R1: Nitrate reductase (Ubiquinol-8) | 2 proton [cytosol] + Nitrate [cytosol] + Ubiquinol-8 [cytosol] → Water [cytosol] + 2 proton [extracellular space] + Nitrite [cytosol] + Ubiquinone-8 [cytosol] | several | 1.7.99.4 | HMPREF1549_RS05595 and HMPREF1549_RS05605 and HMPREF1549_RS05600 and HMPREF1549_RS05590 | -
CYTBD2: cytochrome oxidase bd (menaquinol-8: 2 protons) | 2 proton [cytosol] + Menaquinol 8 [cytosol] + 0.5 O2 [cytosol] → Water [cytosol] + 2 proton [extracellular space] + Menaquinone 8 [cytosol] | several | 1.10.3.12 | HMPREF1549_RS12705 or HMPREF1549_RS12700 or (HMPREF1549_RS05535 or HMPREF1549_RS04815) | -
NADH10: NADH dehydrogenase (menaquinone-8 & 0 protons) | proton + Menaquinone 8 + Nicotinamide adenine dinucleotide - reduced → Menaquinol 8 + Nicotinamide adenine dinucleotide | cytosol | 1.6.5.3 | HMPREF1549_RS06710 or HMPREF1549_RS06505 or HMPREF1549_RS15060 | -
NO3R2: Nitrate reductase (Menaquinol-8) | 2 proton [cytosol] + Menaquinol 8 [cytosol] + Nitrate [cytosol] → Water [cytosol] + 2 proton [extracellular space] + Menaquinone 8 [cytosol] + Nitrite [cytosol] | several | 1.7.99.4 | HMPREF1549_RS05595 and HMPREF1549_RS05605 and HMPREF1549_RS05590 and HMPREF1549_RS05600 | -
bio1 | 0.0030965 10-Formyltetrahydrofolate + 0.0030965 2-Demethylmenaquinone 8 + 0.0030965 5-Methyltetrahydrofolate + 0.0030965 acyl carrier protein + 0.025011 Peptidoglycan polymer (n subunits) + 0.0030965 Adenosylcobalamin + 0.42793 L-alanine + 0.0030965 S-Adenosyl-L-methionine + 0.2467 L-arginine + 0.20083 L-asparagine + 0.20083 L-aspartate + 40.1102 ATP + 0.0030965 calcium(2+) + 0.0030965 Chloride + 0.010648 cardiolipin (tetraoctadecanoyl, n-C18:0) + 0.010648 cardiolipin (14-methyl-hexadecanoyl, anteiso-C17) + 0.010648 cardiolipin (15-methyl-hexadecanoyl, iso-C17) + 0.0030965 Coenzyme A + 0.0030965 Co2+ + 0.084104 CTP + 0.0030965 Cu2+ + 0.076147 L-cysteine + 0.010412 dATP + 0.021624 dCTP + 0.021624 dGTP + DNA replication + 0.010412 dTTP + 0.0030965 Flavin adenine dinucleotide oxidized + 0.0030965 Fe2+ + 0.0030965 Fe3+ + 0.21909 L-glutamine + 0.21909 L-glutamate + 0.50987 Glycine + 0.001806 glycerol teichoic acid (n=45), linked, unsubstituted + 0.001806 glycerol teichoic acid (n=45), linked, D-ala substituted + 0.001806 glycerol teichoic acid (n=45), linked, glucose substituted + 0.0030965 Reduced glutathione + 0.13541 GTP + 35.5403 Water + 0.079264 L-histidine + 0.2418 L-isoleucine + 0.0030965 potassium + 0.37539 L-leucine + 0.28544 L-lysine + 0.1278 L-methionine + 0.0030965 magnesium + 0.0030965 Mn2+ + 0.0030965 Menaquinone 8 + 0.0030965 Nicotinamide adenine dinucleotide + 0.0030965 Nicotinamide adenine dinucleotide phosphate + 0.010648 phosphatidylethanolamine (dioctadecanoyl, n-C18:0) + 0.010648 Phosphatidylethanolamine (14-methyl-hexadecanoyl, anteiso-C17) + 0.010648 Phosphatidylethanolamine (15-methyl-hexadecanoyl, iso-C17) + 0.010648 Phosphatidylglycerol (dioctadecanoyl, n-C18:0) + 0.010648 Phosphatidylglycerol (14-methyl-hexadecanoyl, anteiso-C17) + 0.010648 Phosphatidylglycerol (15-methyl-hexadecanoyl, iso-C17) + 0.15452 L-phenylalanine + 0.0030965 Protoheme + 0.18435 L-proline + Protein biosynthesis + 0.0030965 Putrescine + 0.0030965 Pyridoxal 5-phosphate + 0.0030965 Ubiquinone-8 + 0.0030965 Riboflavin + RNA transcription + 0.17946 L-serine + 0.0030965 Siroheme + 0.0030965 sulfate + 0.0030965 Spermidine + 0.001885 minor teichoic acid (acetylgalactosamine glucose phosphate, n=30) + 0.001806 teichuronic acid (GlcA + GalNac, 45 repeating unit) + 0.0030965 5,6,7,8-Tetrahydrofolate + 0.0030965 Thiamine diphosphate + 0.21107 L-threonine + 0.047202 L-tryptophan + 0.12068 L-tyrosine + 0.025011 Undecaprenyl diphosphate + 0.001806 UDP-D-glucuronate + 0.090832 UTP + 0.35223 L-valine + 0.0030965 Zinc → 0.025011 Peptidoglycan polymer (n-1 subunits) + 40 ADP + 0.0030965 apoprotein + Produced biomass + 0.0030965 Cobinamide + 0.0030965 5,6-Dimethylbenzimidazole + 40 proton + 39.9969 hydrogenphosphate + 0.48459 Diphosphate | cytosol | - | - | -

Genes: HMPREF1549_RS10110, HMPREF1549_RS10120, HMPREF1549_RS10105, HMPREF1549_RS10115, HMPREF1549_RS10100, HMPREF1549_RS12700, HMPREF1549_RS12705, HMPREF1549_RS05535, HMPREF1549_RS04815, HMPREF1549_RS12690, HMPREF1549_RS12695, HMPREF1549_RS06770, HMPREF1549_RS06710, HMPREF1549_RS06505, HMPREF1549_RS15060, HMPREF1549_RS06825, HMPREF1549_RS06850, HMPREF1549_RS06790, HMPREF1549_RS06800, HMPREF1549_RS06835, HMPREF1549_RS06855, HMPREF1549_RS06815, HMPREF1549_RS06805, HMPREF1549_RS06820, HMPREF1549_RS06810, HMPREF1549_RS06845, HMPREF1549_RS06840, HMPREF1549_RS06860, HMPREF1549_RS06795, HMPREF1549_RS05595, HMPREF1549_RS05605, HMPREF1549_RS05600, HMPREF1549_RS05590